Pathway: Sulfur cycle - Thermogutta terrifontis
KEGG pathway ttf01320
Organism: Thermogutta terrifontis (Prokaryotes > Bacteria > Planctomycetota > Thermogutta)
Genes are placed on KEGG's reference pathway by orthology. The organism may not use every step.
Class: Pathway map

Sulfur is one of the six most common chemical elements CHNOPS that constitute living organisms. This map shows a biogeochemical cycle of sulfur compounds and how different microorganisms are responsible for chemical transformations under different environments including atmospheric, hydrospheric and lithospheric environments. Details of chemical reactions and responsible enzymes are shown in map00920 for Sulfur metabolism. Here chemical transformations are represented by KEGG modules, including sulfur reduction from elemental sulfur to hydrogen sulfide by sulfur-reducing bacteria and archaea, sulfide oxidation from hydrogen sulfide to elemental sulfur by sulfur-oxidizing phototrophs, sulfur oxidataion from thiosulfate to sulfate by sulfur-oxidizing chemotrophs, dissimilatory sulfate reduction by sulfate-reducing bacteria and archaea, and assimilatory sulfate reduction by both prokaryotes and eukaryotes excluding animals.

Assimilatory sulfate reduction, sulfate => H2S (module M00176, complete in this genome):
1) Sulfate => Adenylyl sulfate. ATP + Sulfate <=> Diphosphate + Adenylyl sulfate (R00529, EC 2.7.7.4). Catalysed by sulfate adenylyltransferase: THTE_0679.
2) Adenylyl sulfate => 3'-Phosphoadenylyl sulfate. ATP + Adenylyl sulfate <=> ADP + 3'-Phosphoadenylyl sulfate (R00509, EC 2.7.1.25). Catalysed by adenylylsulfate kinase: THTE_0082.
3) 3'-Phosphoadenylyl sulfate => Sulfite. Thioredoxin + 3'-Phosphoadenylyl sulfate <=> Thioredoxin disulfide + Sulfite + Adenosine 3',5'-bisphosphate (R02021, EC 1.8.4.8). Catalysed by phosphoadenosine phosphosulfate reductase: THTE_0633.
4) Sulfite => Hydrogen sulfide. Hydrogen sulfide + 6 Oxidized ferredoxin + 3 H2O <=> Sulfite + 6 Reduced ferredoxin + 6 H+ (R00859, EC 1.8.7.1). Catalysed by sulfite reductase (ferredoxin): THTE_1867.

Further reactions:
* Hydrogen sulfide => L-Cysteine. O-Acetyl-L-serine + Hydrogen sulfide <=> L-Cysteine + Acetate (R00897, EC 2.5.1.47). Catalysed by cysteine synthase: THTE_3964.

Modules complete in this genome:
* Cysteine biosynthesis, serine => cysteine (M00021)
* Assimilatory sulfate reduction, sulfate => H2S (M00176)
